Organism: Ureibacillus thermosphaericus str. Thermo-BF
Category: Metabolite Pathway / Metabolic
Propagated by homology from SMP0000835

## Summary
The biosynthesis of L-tryptophan begins with L-glutamine interacting with a chorismate through a anthranilate synthase which results in a L-glutamic acid, a pyruvic acid, a hydrogen ion and a 2-aminobenzoic acid. The aminobenzoic acid interacts with a phosphoribosyl pyrophosphate through an anthranilate synthase component II resulting in a pyrophosphate and a N-(5-phosphoribosyl)-anthranilate. The latter compound is then metabolized by an indole-3-glycerol phosphate synthase / phosphoribosylanthranilate isomerase resulting in a 1-(o-carboxyphenylamino)-1-deoxyribulose 5'-phosphate. This compound then interacts with a hydrogen ion through a indole-3-glycerol phosphate synthase / phosphoribosylanthranilate isomerase resulting in the release of carbon dioxide, a water molecule and a (1S,2R)-1-C-(indol-3-yl)glycerol 3-phosphate. The latter compound then interacts with a D-glyceraldehyde 3-phosphate and an Indole. The indole interacts with an L-serine through a tryptophan synthase, β subunit dimer resulting in a water molecule and an L-tryptophan. The metabolism of L-tryptophan starts with L-tryptophan being dehydrogenated by a tryptophanase / L-cysteine desulfhydrase resulting in the release of a hydrogen ion, an Indole and a 2-aminoacrylic acid. The latter compound is isomerized into a 2-iminopropanoate. This compound then interacts with a water molecule and a hydrogen ion spontaneously resulting in the release of an Ammonium and a pyruvic acid. The pyruvic acid then interacts with a coenzyme A through a NAD driven pyruvate dehydrogenase complex resulting in the release of a NADH, a carbon dioxide and an Acetyl-CoA

Pathway: Tryptophan Metabolism (SMP0644724, PW685069)